GCA_040096145.1 (dienerlab/2026_strain_course): lipid IVA biosynthesis (generic)
Organism: an organism or community that the file does not name
6 reactions and 6 genes.

1. (R)-3-Hydroxytetradecanoly-[acyl-carrier-protein]:UDP-N-acetyl-glucosamine 3-O-(3-hydroxytetradecanoyl)transferase, EC 2.3.1.129
   UDP-N-acetylglucosamine + HMA => UDP-3-O-(beta-hydroxymyristoyl)-N-acetylglucosamine + ACP  (cytosol)
   Genes: JBBMFH010000023_1_53

2. UDP-3-O-[(3R)-3-hydroxymyristoyl]-N-acetylglucosamine amidohydrolase, EC 3.5.1.108
   H2O + UDP-3-O-(beta-hydroxymyristoyl)-N-acetylglucosamine <=> Acetate + UDP-3-O-(beta-hydroxymyristoyl)-D-glucosamine  (cytosol)
   Genes: JBBMFH010000011_1_91

3. (3R)-3-hydroxymyristoyl-[acyl-carrier protein]:UDP-3-O-[(3R)-3-hydroxymyristoyl]-alpha-D-glucosamine N-acetyltransferase, EC 2.3.1.191
   UDP-3-O-(beta-hydroxymyristoyl)-D-glucosamine + HMA => H+ + UDP-2,3-bis(3-hydroxytetradecanoyl)glucosamine + ACP  (cytosol)
   Genes: JBBMFH010000023_1_51

4. UDP-2,3-bis[(3R)-3-hydroxymyristoyl]-alpha-D-glucosamine 2,3-bis[(3R)-3-hydroxymyristoyl]-beta-D-glucosaminyl 1-phosphate phosphohydrolase, EC 3.6.1.54
   H2O + UDP-2,3-bis(3-hydroxytetradecanoyl)glucosamine => 2 H+ + UMP + Lipid X  (cytosol)
   Genes: JBBMFH010000006_1_115

5. UDP-2,3-bis(3-hydroxytetradecanoyl)glucosamine:2,3-bis-(3-hydroxytetradecanoyl)-alpha-D-glucosaminyl-1-phosphate 2,3-bis(3-hydroxytetradecanoyl)-glucosaminyltransferase, EC 2.4.1.182
   UDP-2,3-bis(3-hydroxytetradecanoyl)glucosamine + Lipid X <=> UDP + Lipid A disaccharide  (cytosol)
   Genes: JBBMFH010000023_1_54

6. ATP:2,3,2',3'-tetrakis(3-hydroxytetradecanoyl)-D-glucosaminyl-beta-D-1,6-glucosaminyl-alpha-phosphate 4-O'-phosphotransferase, EC 2.7.1.130
   ATP + Lipid A disaccharide => H+ + ADP + Lipid IV(A)  (cytosol)
   Genes: JBBMFH010000002_1_17